Starch and sucrose metabolism in Lactobacillus crispatus
Subsystem of Lactobacillus crispatus strain UMNLC15 (Tjmoutinho/Lactobacillus), a genome-scale metabolic model of Lactobacillus crispatus. It holds 11 reactions and 10 genes.
The model file names no subsystems; reactions are grouped by the subsystem or pathway that their identifiers have in BiGG, VMH, KEGG or MetaCyc, so a group may be only a fragment of its pathway.

1. alpha,alpha-Trehalose:orthophosphate beta-D-glucosyltransferase (rxn01966_c), EC 2.4.1.64
   Phosphate + TRHL <=> D-Glucose + beta-D-Glucose 1-phosphate  (cytosol)
   Genes: 47770__SBML_DOTPSBML_DOT__peg_._1564

2. Maltose:phosphate 1-beta-D-glucosyltransferase (rxn01132_c), EC 2.4.1.8
   Phosphate + Maltose <=> D-Glucose + beta-D-Glucose 1-phosphate  (cytosol)
   Genes: 47770__SBML_DOTPSBML_DOT__peg_._1564

3. alpha,alpha-Trehalose-6-phosphate phosphoglucohydrolase (rxn00606_c), EC 3.2.1.122, 3.2.1.93
   H2O + Trehalose 6-phosphate <=> D-Glucose + D-glucose-6-phosphate  (cytosol)
   Genes: 47770__SBML_DOTPSBML_DOT__peg_._1289

4. Maltodextrin glucosidase (maltotriose) (rxn05746_c), EC 2.4.1.8, 3.2.1.20
   H2O + Amylotriose <=> D-Glucose + Maltose  (cytosol)
   Genes: 47770__SBML_DOTPSBML_DOT__peg_._1562

5. maltose glucohydrolase (rxn00022_c), EC 3.2.1.20
   H2O + Maltose => 2 D-Glucose  (cytosol)
   Genes: 47770__SBML_DOTPSBML_DOT__peg_._1562 or 47770__SBML_DOTPSBML_DOT__peg_._1765

6. beta-D-Glucose 1-phosphate 1,6-phosphomutase (rxn01967_c), EC 5.4.2.6
   beta-D-Glucose 1-phosphate <=> beta-D-Glucose 6-phosphate  (cytosol)
   Genes: 47770__SBML_DOTPSBML_DOT__peg_._1565 or 47770__SBML_DOTPSBML_DOT__peg_._1565

7. cellobiose glucohydrolase (rxn00020_c), EC 3.2.1.21
   H2O + CELB => 2 beta-D-Glucose  (cytosol)
   Genes: 47770__SBML_DOTPSBML_DOT__peg_._639 or 47770__SBML_DOTPSBML_DOT__peg_._867

8. Maltose-6'-phosphate 6-phosphoglucohydrolase (rxn00607_c), EC 3.2.1.122
   H2O + maltose-6-phosphate => D-Glucose + D-glucose-6-phosphate  (cytosol)
   Genes: 47770__SBML_DOTPSBML_DOT__peg_._301

9. cellobiose glucohydrolase (rxn00222_c), EC 3.2.1.21, 3.2.1.74
   H2O + CELB => 2 D-Glucose  (cytosol)
   Genes: 47770__SBML_DOTPSBML_DOT__peg_._639 or 47770__SBML_DOTPSBML_DOT__peg_._867

10. sucrose:phosphate alpha-D-glucosyltransferase (rxn00577_c), EC 2.4.1.7
   Phosphate + Sucrose <=> D-Fructose + Glucose-1-phosphate  (cytosol)
   Genes: 47770__SBML_DOTPSBML_DOT__peg_._680

11. 3-phospho-D-glyceroyl-phosphate:alpha-D-glucose-1-phosphate 6-phosphotransferase (rxn01215_c), EC 2.7.1.106
   H+ + Glucose-1-phosphate + 1,3-Bisphospho-D-glycerate <=> 3-Phosphoglycerate + alpha-D-glucose-1,6-biphosphate  (cytosol)
   Genes: 47770__SBML_DOTPSBML_DOT__peg_._386

Genes: 47770__SBML_DOTPSBML_DOT__peg_._1562, 47770__SBML_DOTPSBML_DOT__peg_._1765, 47770__SBML_DOTPSBML_DOT__peg_._1564, 47770__SBML_DOTPSBML_DOT__peg_._639, 47770__SBML_DOTPSBML_DOT__peg_._867, 47770__SBML_DOTPSBML_DOT__peg_._386, 47770__SBML_DOTPSBML_DOT__peg_._1565, 47770__SBML_DOTPSBML_DOT__peg_._1289, 47770__SBML_DOTPSBML_DOT__peg_._301, 47770__SBML_DOTPSBML_DOT__peg_._680